# Flagellar assembly - Pseudomonas putida BIRD-1
KEGG pathway ppb02040
Organism: Pseudomonas putida BIRD-1 (Prokaryotes > Bacteria > other Gammaproteobacteria > Pseudomonas)
The steps and any description are KEGG's general ones. This genome's genes are matched to them by orthology.
Class: Cellular Processes > Cell motility

Genes:
* fliE (PPUBIRD1_1489): FliE [K02408]
* fliF (PPUBIRD1_1490): FliF [K02409]
* fliG (PPUBIRD1_1491): FliG [K02410]
* fliH (PPUBIRD1_1492): FliH [K02411]
* fliI (PPUBIRD1_1493): FliI [K02412; EC 7.4.2.8]
* fliJ (PPUBIRD1_1494): FliJ [K02413]
* fliK (PPUBIRD1_1498): FliK [K02414]
* fliL (PPUBIRD1_1499): FliL [K02415]
* PPUBIRD1_5005: Flagellar basal body-associated protein FliL-like protein [K02415]
* fliM (PPUBIRD1_1500): FliM [K02416]
* fliN (PPUBIRD1_1501): FliN [K02417]
* fliO (PPUBIRD1_1502): FliO [K02418]
* fliP (PPUBIRD1_1503): FliP [K02419]
* fliQ (PPUBIRD1_1504): FliQ [K02420]
* fliR (PPUBIRD1_1505): FliR [K02421]
* flhA (PPUBIRD1_1507): FlhA [K02400]
* flhB (PPUBIRD1_1506): FlhB [K02401]
* flgA (PPUBIRD1_1448): FlgA [K02386]
* flgB (PPUBIRD1_1451): FlgB [K02387]
* flgC (PPUBIRD1_1452): FlgC [K02388]
* flgD (PPUBIRD1_1453): FlgD [K02389]
* flgE (PPUBIRD1_1454): FlgE [K02390]
* PPUBIRD1_1456: Flagellar basal body rod protein FlgF [K02391]
* flgG (PPUBIRD1_1457): FlgG [K02392]
* flgH (PPUBIRD1_1458): FlgH [K02393]
* flgI (PPUBIRD1_1459): FlgI [K02394]
* flgJ (PPUBIRD1_1460): FlgJ [K02395]
* flgK (PPUBIRD1_1461): FlgK [K02396]
* flgL (PPUBIRD1_1462): FlgL [K02397]
* PPUBIRD1_1137: OmpA/MotB domain-containing protein [K21218]
* PPUBIRD1_1465: Flagellin [K02406]
* PPUBIRD1_1467: Flagellar hook-associated 2 domain-containing protein [K02407]
* fliS (PPUBIRD1_1468): FliS [K02422]
* PPUBIRD1_1469: Hypothetical protein, conserved [K02423]
* PPUBIRD1_4692: Flagellar motor protein MotA [K02556]
* motC (PPUBIRD1_1515): MotC [K02556]
* motB (PPUBIRD1_4691): MotB [K02557]
* PPUBIRD1_1516: Flagellar motor protein MotD [K02557]
* flgM (PPUBIRD1_1447): FlgM [K02398]
* PPUBIRD1_1446: FlgN family protein [K02399]
* PPUBIRD1_0251: Cystine transporter subunit [K02424]
* PPUBIRD1_4948: Hypothetical protein, conserved [K02424]
* rpoD (PPUBIRD1_0424): RpoD [K03086]
* fleQ (PPUBIRD1_1470): FleQ [K10941]
* rpoN (PPUBIRD1_1005): RpoN [K03092]
* PPUBIRD1_1488: Two component, sigma54 specific, Fis family transcriptional regulator [K10943]
* fliA (PPUBIRD1_1510): FliA [K02405]
